NAD Metabolism in an organism or community that the file does not name
Subsystem of Skeletal Muscle ['T3(81385)'] (ACabbia/tissueModels-distance), a genome-scale metabolic model of an organism or community that the file does not name. It holds 11 reactions and 10 genes.
The model file names no subsystems; reactions are grouped by the subsystem or pathway that their identifiers have in BiGG, VMH, KEGG or MetaCyc, so a group may be only a fragment of its pathway.

1. NAD nucleosidase,extracellular (NADNe), EC 3.2.2.5, 3.2.2.6, 3.5.1.-
   H2O + NAD(1-) => ADP-D-ribose(2-) + H+ + nicotinamide  (extracellular space)
   Genes: HGNC:1667

2. NADP nucleosidase,extracellular (NADPNe), EC 3.2.2.6
   H2O + NADP(3-) => ADP-D-ribose 2'-phosphate(4-) + H+ + nicotinamide  (extracellular space)
   Genes: HGNC:1667

3. purine-nucleoside phosphorylase (PNP), EC 2.4.2, 2.4.2.1
   phosphate + N-ribosylnicotinamide <=> H+ + nicotinamide + alpha-D-ribose 1-phosphate(2-)  (cytoplasm)
   Genes: HGNC:7892

4. NMN synthetase (NMNS), EC 2.4.2.12
   H+ + nicotinamide + 5-O-phosphonato-alpha-D-ribofuranosyl diphosphate(5-) => NMN(-) + diphosphate(3-)  (cytoplasm)
   Genes: HGNC:30092

5. Nicotinamide-D-ribonucleotide amidohydrolase Nicotinate and nicotinamide metabolism EC:3.5.1.42 (r0527)
   H2O + NMN(-) <=> ammonium + nicotinate D-ribonucleotide(2-)  (cytoplasm)

6. Nicotinate D-ribonucleotide phosphohydrolase (NT5C), EC 3.1.3.-, 3.1.3.5
   H2O + nicotinate D-ribonucleotide(2-) => D-ribosylnicotinate + phosphate  (cytoplasm)
   Genes: HGNC:17144 or HGNC:17818 or HGNC:17820 or HGNC:8021 or HGNC:8022

7. Nicotinate D-ribonucleotide synthase (ATP) (NICRNS), EC 2.7.1.173
   ATP(4-) + D-ribosylnicotinate => ADP(3-) + H+ + nicotinate D-ribonucleotide(2-)  (cytoplasm)

8. Deamino-NAD+ nucleotidohydrolase Nicotinate and nicotinamide metabolism EC:3.6.1.9 (r0584)
   deamido-NAD(+) + H2O <=> AMP(2-) + 2 H+ + nicotinate D-ribonucleotide(2-)  (cytoplasm)

9. Nicotinamide N-methyltransferase (NNMT), EC 2.1.1.1
   S-adenosyl-L-methionine + nicotinamide => 1-methylnicotinamide + S-adenosyl-L-homocysteine  (cytoplasm)
   Genes: HGNC:7861

10. nucleotide phosphatase (NP1), EC 2.4.2.1
   H+ + nicotinic acid + alpha-D-ribose 1-phosphate(2-) => D-ribosylnicotinate + phosphate  (cytoplasm)
   Genes: HGNC:7892

11. NAD(P) transhydrogenase (THD1m), EC 1.6.1.2, 1.6.1.5
   H+ [cytoplasm] + NADH(2-) [mitochondrion] + NADP(3-) [mitochondrion] => H+ [mitochondrion] + NAD(1-) [mitochondrion] + NADPH(4-) [mitochondrion]
   Genes: HGNC:7863

Genes: HGNC:1667, HGNC:30092, HGNC:7861, HGNC:7892, HGNC:17144, HGNC:17818, HGNC:17820, HGNC:8021, HGNC:8022, HGNC:7863